997872.3 (emmamglass/ProbioticsAndWomensHealth): Selenocompound metabolism
Organism: Atopobium minutum 10063974
6 reactions and 12 genes.
The model file names no subsystems; reactions are grouped by the subsystem or pathway that their identifiers have in BiGG, VMH, KEGG or MetaCyc, so a group may be only a fragment of its pathway.
Gene identifiers with a prefix, such as pmob:HG718_01310, appear to be sequence matches in KEGG and can belong to other species.

- Selenate + ATP <=> PPi + Adenylylselenate in the cytosol. ATP:selenate adenylyltransferase (EC 2.7.7.4), encoded by pmob:HG718_01310 or cad:Curi_c25190 or boi:BLM15_06860 or rpe:RPE_1761 or nio:NITINOP_1277 or bob:GN304_01215.
- Selenite + 3 NADPH + 4 H+ <=> Selenide + 3 H2O + 3 NADP in the cytosol. Hydrogen selenide:NADP+ oxidoreductase (EC 1.8.1.-, 1.8.1.9), encoded by apv:Apar_0765 or ibu:IB211_00101 or mche:BB28_13670.
- Methylselenic acid + 2 NADPH + 3 H+ <=> Methaneselenol + 2 H2O + 2 NADP in the cytosol. methaneselenol:NADP+ oxidoreductase (EC 1.8.1.9), encoded by apv:Apar_0765 or ibu:IB211_00101 or mche:BB28_13670.
- O-Phosphorylhomoserine + Selenocysteine <=> Phosphate + Selenocystathionine in the cytosol. O-phosphorylhomoserine phosphate-lyase (adding selenocysteine) (EC 2.5.1.48), encoded by olo:ADJ70_08410.
- Selenocystathionine + H2O <=> Selenohomocysteine + NH3 + Pyruvate in the cytosol. Selenocystathionine L-homocysteine-lyase (deaminating) (EC 4.4.1.8), encoded by lrl:LC705_00462.
- 5-Methyltetrahydropteroyltri-L-glutamate + Selenohomocysteine <=> Tetrahydropteroyltri-L-glutamate + Selenomethionine in the cytosol. 5-methyltetrahydropteroyltri-L-glutamate:L-selenohomocysteine Se-methyltransferase (EC 2.1.1.13, 2.1.1.14), encoded by ccu:Ccur_05050.

Genes: pmob:HG718_01310, cad:Curi_c25190, boi:BLM15_06860, rpe:RPE_1761, nio:NITINOP_1277, bob:GN304_01215, apv:Apar_0765, ibu:IB211_00101, mche:BB28_13670, lrl:LC705_00462, olo:ADJ70_08410, ccu:Ccur_05050